Glyoxylate and dicarboxylate metabolism in Salmonella newport (strain SL254)
Subsystem of Path2Models BMID000000140772, a genome-scale metabolic model of Salmonella newport (strain SL254). It holds 35 reactions and 62 genes.
The model assigns no subsystems; reactions are grouped by the KEGG pathway of their KEGG reaction, so a group may be only a fragment of its pathway. Arrows are two-way because the pipeline did not curate directions.

1. isocitrate hydro-lyase (cis-aconitate-forming), EC 4.2.1.3
   H2O + cis-aconitate(3-) ⇌ isocitrate(3-)  (intracellular)
   Genes: SNSL254_A0172 or SNSL254_A1836
   KEGG R01900

2. isocitrate glyoxylate-lyase (succinate-forming), EC 4.1.3.1
   isocitrate(3-) ⇌ succinate(2-) + glyoxylate  (intracellular)
   Genes: SNSL254_A4520
   KEGG R00479

3. acetyl-CoA:glyoxylate C-acetyltransferase (thioester-hydrolysing, carboxymethyl-forming), EC 2.3.3.9, 4.1.3.2
   H2O + acetyl-CoA(4-) + glyoxylate ⇌ H(+) + CoA + (S)-malate  (intracellular)
   Genes: SNSL254_A4519 or MetaCyc_GH9O_5165_MONOMER
   KEGG R00472

4. (S)-malate:NAD+ oxidoreductase, EC 1.1.1.299, 1.1.1.37, 1.1.1.38
   H(+) + NADH(2-) + oxaloacetate ⇌ NAD(+) + (S)-malate  (intracellular)
   Genes: SNSL254_A3622
   KEGG R00342

5. (S)-Malate:CoA ligase (ADP-forming), EC 6.2.1.9
   CoA + ATP + (S)-malate ⇌ (S)-malyl-CoA + ADP + phosphate  (intracellular)
   Genes: MetaCyc_GH9O_2790_MONOMER
   KEGG R01256

6. (3S)-3-carboxy-3-hydroxypropanoyl-CoA glyoxylate-lyase (acetyl-CoA-forming), EC 4.1.3.24
   acetyl-CoA(4-) + glyoxylate ⇌ (S)-malyl-CoA  (intracellular)
   KEGG R00473

7. D-Glycerate:NAD+ 2-oxidoreductase, EC 1.1.1.26, 1.1.1.29, 1.1.1.79, 1.1.1.81
   H(+) + NADH(2-) + 3-hydroxypyruvate ⇌ D-glycerate + NAD(+)  (intracellular)
   Genes: SNSL254_A1230
   KEGG R01388

8. ATP:(R)-glycerate 3-phosphotransferase, EC 2.7.1.31
   H(+) + 3-phospho-D-glycerate + ADP ⇌ D-glycerate + ATP  (intracellular)
   Genes: SNSL254_A0578 or SNSL254_A2685 or SNSL254_A3181 or MetaCyc_GH9O_3032_MONOMER
   KEGG R01514

9. D-Glycerate:NADP+ 2-oxidoreductase, EC 1.1.1.79, 1.1.1.81, 1.1.1.92
   H(+) + 3-hydroxypyruvate + NADPH ⇌ D-glycerate + NADP(+)  (intracellular)
   Genes: SNSL254_A1230
   KEGG R01392

10. (R)-Glycerate:NAD+ oxidoreductase, EC 1.1.1.-, 1.1.1.60
   H(+) + NADH(2-) + 2-hydroxy-3-oxopropanoate ⇌ D-glycerate + NAD(+)  (intracellular)
   Genes: SNSL254_A0573 or SNSL254_A3510 or MetaCyc_GH9O_4044_MONOMER
   KEGG R01745

11. (R)-Glycerate:NADP+ oxidoreductase, EC 1.1.1.60
   H(+) + 2-hydroxy-3-oxopropanoate + NADPH ⇌ D-glycerate + NADP(+)  (intracellular)
   Genes: SNSL254_A0573 or SNSL254_A3510 or MetaCyc_GH9O_4044_MONOMER
   KEGG R01747

12. glycolate:NADP+ oxidoreductase, EC 1.1.1.26, 1.1.1.79
   H(+) + NADPH + glyoxylate ⇌ glycolate + NADP(+)  (intracellular)
   Genes: SNSL254_A1230
   KEGG R00465

13. 2-Phosphoglycolate phosphohydrolase, EC 3.1.3.18
   H2O + 2-phosphonatoglycolate(3-) ⇌ glycolate + phosphate  (intracellular)
   Genes: SNSL254_A3754 or MetaCyc_GH9O_4322_MONOMER
   KEGG R01334

14. Glycolate:oxygen 2-oxidoreductase, EC 1.1.3.-, 1.1.3.15
   hydrogen peroxide + glyoxylate ⇌ glycolate + dioxygen  (intracellular)
   Genes: SNSL254_A1230
   KEGG R00475

15. Glycolate:NAD+ oxidoreductase, EC 1.1.1.26, 1.1.1.29, 1.1.1.79
   H(+) + NADH(2-) + glyoxylate ⇌ glycolate + NAD(+)  (intracellular)
   Genes: SNSL254_A1230
   KEGG R00717

16. glycolate:acceptor 2-oxidoreductase, EC 1.1.99.14
   AH2 + glyoxylate ⇌ glycolate + an oxidized electron acceptor  (intracellular)
   Genes: SNSL254_A1230 or MetaCyc_GH9O_696_MONOMER
   KEGG R00476

17. Formate:NAD+ oxidoreductase, EC 1.2.1.2
   formate + NAD(+) ⇌ NADH(2-) + CO(2)  (intracellular)
   Genes: SNSL254_A1682 or SNSL254_A1683 or SNSL254_A4315 or SNSL254_A4316 or MetaCyc_GH9O_3533_MONOMER
   KEGG R00519

18. glyoxylate carboxy-lyase (dimerizing; tartronate-semialdehyde-forming), EC 4.1.1.47
   H(+) + 2 glyoxylate ⇌ CO(2) + 2-hydroxy-3-oxopropanoate  (intracellular)
   Genes: SNSL254_A0571 or MetaCyc_GH9O_3039_MONOMER
   KEGG R00013

19. hydroxypyruvate aldose-ketose-isomerase, EC 5.3.1.22
   3-hydroxypyruvate ⇌ 2-hydroxy-3-oxopropanoate  (intracellular)
   Genes: SNSL254_A0572 or SNSL254_A3120 or MetaCyc_GH9O_3038_MONOMER
   KEGG R01394

20. glycine synthase, EC 1.4.4.2, 1.8.1.4, 2.1.2.10
   glycine + (6S)-5,6,7,8-tetrahydrofolate + NAD(+) ⇌ NADH(2-) + CO(2) + NH4(+) + (6R)-5,10-methylenetetrahydrofolate  (intracellular)
   Genes: SNSL254_A3289 or SNSL254_A3290 or MetaCyc_GH9O_3794_MONOMER
   KEGG R01221

21. 5,10-Methylenetetrahydrofolate:glycine hydroxymethyltransferase, EC 2.1.2.1
   (6R)-5,10-methylenetetrahydrofolate + H2O + glycine ⇌ L-serine + (6S)-5,6,7,8-tetrahydrofolate  (intracellular)
   Genes: SNSL254_A2755 or SNSL254_A3290 or MetaCyc_GH9O_373_MONOMER or MetaCyc_GH9O_2587_MONOMER
   KEGG R00945

22. L-Serine:glyoxylate aminotransferase, EC 2.6.1.45
   L-serine + glyoxylate ⇌ glycine + 3-hydroxypyruvate  (intracellular)
   Genes: SNSL254_A2755
   KEGG R00588

23. 10-Formyltetrahydrofolate amidohydrolase, EC 3.5.1.10
   H2O + 10-formyltetrahydrofolate(2-) ⇌ H(+) + formate + (6S)-5,6,7,8-tetrahydrofolate  (intracellular)
   Genes: SNSL254_A1883 or MetaCyc_GH9O_1482_MONOMER
   KEGG R00944

24. N-Formyl-L-glutamate amidohydrolase, EC 3.5.1.68
   formate + L-glutamate ⇌ N-formyl-L-glutamate(2-) + H2O  (intracellular)
   KEGG R00525

25. 1,2-Ethanediol:NAD+ oxidoreductase, EC 1.1.1.77
   H(+) + NADH(2-) + glycolaldehyde ⇌ ethylene glycol + NAD(+)  (intracellular)
   Genes: SNSL254_A3196
   KEGG R01781

26. L-Glutamate:ammonia ligase (ADP-forming), EC 6.3.1.2
   H(+) + L-glutamine zwitterion + ADP + phosphate ⇌ NH4(+) + ATP + L-glutamate  (intracellular)
   Genes: SNSL254_A4289 or SNSL254_A1638 or MetaCyc_GH9O_4960_MONOMER
   KEGG R00253

27. L-glutamate:ferredoxin oxidoreductase (transaminating), EC 1.4.7.1
   2 H(+) + 2 reduced ferredoxin + 2-oxoglutarate + L-glutamine zwitterion ⇌ 2 oxidized ferredoxin + 2 L-glutamate  (intracellular)
   Genes: MetaCyc_GH9O_4143_MONOMER or MetaCyc_GH9O_4144_MONOMER
   KEGG R00021

28. hydrogen-peroxide:hydrogen-peroxide oxidoreductase, EC 1.11.1.21, 1.11.1.6
   2 H2O + dioxygen ⇌ 2 hydrogen peroxide  (intracellular)
   Genes: SNSL254_A1432 or MetaCyc_GH9O_2019_MONOMER
   KEGG R00009

29. D-Ribulose 1,5-bisphosphate oxygenase, EC 4.1.1.-, 4.1.1.39
   2 H(+) + 3-phospho-D-glycerate + 2-phosphonatoglycolate(3-) ⇌ D-ribulose 1,5-bisphosphate(4-) + dioxygen  (intracellular)
   Genes: SNSL254_A4247
   KEGG R03140

30. 4-hydroxy-2-oxoglutarate glyoxylate-lyase (pyruvate-forming), EC 4.1.1.3, 4.1.2.14, 4.1.3.16
   pyruvate + glyoxylate ⇌ 4-hydroxy-2-oxoglutarate(2-)  (intracellular)
   Genes: SNSL254_A2043
   KEGG R00470

31. citrate hydro-lyase (cis-aconitate-forming), EC 4.2.1.3, 4.2.1.4
   H2O + cis-aconitate(3-) ⇌ citrate  (intracellular)
   Genes: SNSL254_A0172 or SNSL254_A1836 or MetaCyc_GH9O_196_MONOMER or MetaCyc_GH9O_1536_MONOMER
   KEGG R01325

32. acetyl-CoA:oxaloacetate C-acetyltransferase (thioester-hydrolysing), EC 2.3.3.1, 2.3.3.3, 4.1.3.7
   H2O + acetyl-CoA(4-) + oxaloacetate ⇌ H(+) + CoA + citrate  (intracellular)
   Genes: SNSL254_A0790 or SNSL254_A0064 or SNSL254_A0065 or SNSL254_A0066 or SNSL254_A0675 or SNSL254_A0676 or SNSL254_A0677 or SNSL254_A3369 or MetaCyc_GH9O_2799_MONOMER
   KEGG R00351

33. Acetyl-CoA:acetyl-CoA C-acetyltransferase, EC 2.3.1.16, 2.3.1.9
   CoA + acetoacetyl-CoA(4-) ⇌ 2 acetyl-CoA(4-)  (intracellular)
   Genes: SNSL254_A3251
   KEGG R00238

34. (R,R)-tartrate hydro-lyase (oxaloacetate-forming), EC 4.2.1.32, 4.2.1.81
   H2O + oxaloacetate ⇌ L-tartrate  (intracellular)
   Genes: SNSL254_A3617 or SNSL254_A3618 or MetaCyc_GH9O_4170_MONOMER or MetaCyc_GH9O_4171_MONOMER
   KEGG R00339

35. (3R)-3-Hydroxybutanoyl-CoA hydro-lyase, EC 1.1.1.36, 4.2.1.55
   H2O + crotonoyl-CoA(4-) ⇌ (R)-3-hydroxybutanoyl-CoA(4-)  (intracellular)
   KEGG R03027

Genes: SNSL254_A0172, SNSL254_A1836, MetaCyc_GH9O_196_MONOMER, MetaCyc_GH9O_1536_MONOMER, SNSL254_A0790, SNSL254_A0064, SNSL254_A0065, SNSL254_A0066, SNSL254_A0675, SNSL254_A0676, SNSL254_A0677, SNSL254_A3369, MetaCyc_GH9O_2799_MONOMER, SNSL254_A3622, SNSL254_A3251, SNSL254_A4289, SNSL254_A1638, MetaCyc_GH9O_4960_MONOMER, SNSL254_A0578, SNSL254_A2685, SNSL254_A3181, MetaCyc_GH9O_3032_MONOMER, SNSL254_A2755, SNSL254_A3290, MetaCyc_GH9O_373_MONOMER, MetaCyc_GH9O_2587_MONOMER, SNSL254_A1230, SNSL254_A4519, MetaCyc_GH9O_5165_MONOMER, SNSL254_A0572, SNSL254_A3120, MetaCyc_GH9O_3038_MONOMER, SNSL254_A2043, SNSL254_A4520, SNSL254_A1883, MetaCyc_GH9O_1482_MONOMER, SNSL254_A1682, SNSL254_A1683, SNSL254_A4315, SNSL254_A4316, MetaCyc_GH9O_3533_MONOMER, SNSL254_A3196, SNSL254_A0573, SNSL254_A3510, MetaCyc_GH9O_4044_MONOMER, SNSL254_A0571, MetaCyc_GH9O_3039_MONOMER, SNSL254_A3617, SNSL254_A3618, MetaCyc_GH9O_4170_MONOMER, MetaCyc_GH9O_4171_MONOMER, SNSL254_A3754, MetaCyc_GH9O_4322_MONOMER, SNSL254_A3289, MetaCyc_GH9O_3794_MONOMER, SNSL254_A1432, MetaCyc_GH9O_2019_MONOMER, SNSL254_A4247, MetaCyc_GH9O_696_MONOMER, MetaCyc_GH9O_4143_MONOMER, MetaCyc_GH9O_4144_MONOMER, MetaCyc_GH9O_2790_MONOMER